2775506928_genes (wtscott31/megasphaera-mjr8396c-gem): L-alanine biosynthesis I
Organism: an organism or community that the file does not name
3 reactions.

1. L-Leucine:2-oxoglutarate aminotransferase, EC 2.6.1.6, 2.6.1.42
   2-Oxoglutarate + L-Leucine <-> L-Glutamate + 4MOP  (cytosol)

2. L-Valine:2-oxoglutarate aminotransferase, EC 2.6.1.6, 2.6.1.42
   2-Oxoglutarate + L-Valine <-> L-Glutamate + 3-Methyl-2-oxobutanoate  (cytosol)

3. L-Isoleucine:2-oxoglutarate aminotransferase, EC 2.6.1.6, 2.6.1.42
   2-Oxoglutarate + L-Isoleucine <-> L-Glutamate + 3MOP  (cytosol)